A KEGG organism pathway
Organism: Alteromonas sp. OM2203 (Prokaryotes > Bacteria > other Gammaproteobacteria > Alteromonas)
Genes are placed on KEGG's reference pathway by orthology. The organism may not use every step.
Only part of this genome's gene assignments is listed here.

[Reaction sequence 1 (genes listed for only part of it)]
Step 1: D-Glyceraldehyde 3-phosphate + Pyruvate <=> 1-Deoxy-D-xylulose 5-phosphate. Reaction R05636.
Step 2: 1-Deoxy-D-xylulose 5-phosphate => 2-C-Methyl-D-erythritol 4-phosphate. 2-C-Methyl-D-erythritol 4-phosphate + NADP+ <=> 1-Deoxy-D-xylulose 5-phosphate + NADPH + H+ (R05688, EC 1.1.1.267). Catalysed by 1-deoxy-D-xylulose-5-phosphate reductoisomerase: ispC (ACM0P2_04830).
Step 3: 2-C-Methyl-D-erythritol 4-phosphate => 4-(Cytidine 5'-diphospho)-2-C-methyl-D-erythritol. Reaction R05633.
Step 4: 4-(Cytidine 5'-diphospho)-2-C-methyl-D-erythritol => 2-Phospho-4-(cytidine 5'-diphospho)-2-C-methyl-D-erythritol. 4-(Cytidine 5'-diphospho)-2-C-methyl-D-erythritol + ATP <=> 2-Phospho-4-(cytidine 5'-diphospho)-2-C-methyl-D-erythritol + ADP (R05634, EC 2.7.1.148). Catalysed by 4-diphosphocytidyl-2-C-methyl-D-erythritol kinase: ispE (ACM0P2_07625).
Step 5: 2-Phospho-4-(cytidine 5'-diphospho)-2-C-methyl-D-erythritol => 2-C-Methyl-D-erythritol 2,4-cyclodiphosphate. 2-Phospho-4-(cytidine 5'-diphospho)-2-C-methyl-D-erythritol <=> 2-C-Methyl-D-erythritol 2,4-cyclodiphosphate + CMP (R05637, EC 4.6.1.12). Catalysed by 2-C-methyl-D-erythritol 2,4-cyclodiphosphate synthase: ispF (ACM0P2_02650).
Step 6: 2-C-Methyl-D-erythritol 2,4-cyclodiphosphate => 1-Hydroxy-2-methyl-2-butenyl 4-diphosphate. 2-C-Methyl-D-erythritol 2,4-cyclodiphosphate + 2 Reduced ferredoxin <=> 1-Hydroxy-2-methyl-2-butenyl 4-diphosphate + H2O + 2 Oxidized ferredoxin (R08689, EC 1.17.7.1). Catalysed by (E)-4-hydroxy-3-methylbut-2-enyl-diphosphate synthase: ispG (ACM0P2_13615). Alternatively: 1-Hydroxy-2-methyl-2-butenyl 4-diphosphate + H2O + Oxidized flavodoxin <=> 2-C-Methyl-D-erythritol 2,4-cyclodiphosphate + Reduced flavodoxin (R10859, EC 1.17.7.3). Catalysed by (E)-4-hydroxy-3-methylbut-2-enyl-diphosphate synthase: ispG.
Step 7: 1-Hydroxy-2-methyl-2-butenyl 4-diphosphate => Isopentenyl diphosphate. Reaction R05884.
Step 8: Isopentenyl diphosphate <=> Dimethylallyl diphosphate. Reaction R01123.

[Further reactions]
* trans,trans-Farnesyl diphosphate => di-trans,poly-cis-Undecaprenyl diphosphate. trans,trans-Farnesyl diphosphate + 8 Isopentenyl diphosphate <=> di-trans,poly-cis-Undecaprenyl diphosphate + 8 Diphosphate (R06447, EC 2.5.1.31). Catalysed by undecaprenyl diphosphate synthase: uppS (ACM0P2_04820).
* trans,trans-Farnesyl diphosphate => all-trans-Octaprenyl diphosphate. trans,trans-Farnesyl diphosphate + 5 Isopentenyl diphosphate <=> all-trans-Octaprenyl diphosphate + 5 Diphosphate (R09248, EC 2.5.1.90). Catalysed by octaprenyl-diphosphate synthase: ispB (ACM0P2_02600).

This pathway is Terpenoid backbone biosynthesis - Alteromonas sp. OM2203.
KEGG pathway altz00900
Class: Metabolism > Metabolism of terpenoids and polyketides
